Fatty acid biosynthesis in Acinetobacter baumannii strain 470.1405
Subsystem of iCN718 strain model 470.1405, a genome-scale metabolic model of Acinetobacter baumannii strain 470.1405. It holds 4 reactions and 16 genes.

1. Acetyl-CoA carboxylase (ACCOAC), EC 6.4.1.2
   Acetyl-CoA + ATP C10H12N5O13P3 + Bicarbonate -> ADP C10H12N5O10P2 + H+ + Malonyl CoA C24H33N7O19P3S + Phosphate  (cytosol)
   Genes: (ABAYE0614 or ABAYE1537 or ABAYE1538 or ABAYE3153) and (ABAYE1537 or ABAYE2291 or ABAYE2438)

2. Malonyl-CoA-ACP transacylase (MCOATA), EC 2.3.1.-, 2.3.1.0, 2.3.1.39
   Acyl carrier protein + Malonyl CoA C24H33N7O19P3S -> CoA + Malonyl-[acyl-carrier protein]  (cytosol)
   Genes: ABAYE2227 or ABAYE2993

3. Acetyl-CoA ACP transacylase (ACOATA), EC 2.3.1.-, 2.3.1.179, 2.3.1.180
   Acyl carrier protein + Acetyl-CoA -> Acetyl-ACP + CoA  (cytosol)
   Genes: ABAYE2562

4. PPACO
   Acyl carrier protein + Propanoyl-CoA -> CoA + Propanoyl-ACP  (cytosol)
   Genes: ABAYE1514 or ABAYE1706 or ABAYE2246 or (ABAYE2992 and ABAYE3250 and ABAYE2951 and ABAYE2562 and ABAYE1586)

Genes: ABAYE0614, ABAYE1537, ABAYE1538, ABAYE3153, ABAYE2291, ABAYE2438, ABAYE2227, ABAYE2993, ABAYE2562, ABAYE1514, ABAYE1706, ABAYE2246, ABAYE2992, ABAYE3250, ABAYE2951, ABAYE1586